D-sorbitol degradation I in an organism or community that the file does not name
Subsystem of GCA_029023865.1 (dienerlab/2026_strain_course), a genome-scale metabolic model of an organism or community that the file does not name. It holds 3 reactions and 1 gene.

1. ATP:D-fructose 6-phosphotransferase (rxn00547_c0), EC 2.7.1.1, 2.7.1.2
   ATP + D-Fructose → H+ + ADP + D-fructose-6-phosphate  (cytosol)
   Genes: CP118969_1_2260
   KEGG R00760; MetaNetX MNXR106668

2. ATP:D-fructose 6-phosphotransferase (rxn15081_c0), EC 2.7.1.1, 2.7.1.2
   ATP + D-Fructose → H+ + ADP + 6-O-phosphonato-beta-D-fructofuranose  (cytosol)
   Genes: CP118969_1_2260

3. ATP:D-fructose 6-phosphotransferase (rxn15435_c0), EC 2.7.1.1, 2.7.1.2
   ATP + FRUCTOSE → H+ + ADP + 6-O-phosphonato-beta-D-fructofuranose  (cytosol)
   Genes: CP118969_1_2260